A KEGG organism pathway
Organism: Pseudomonas versuta (Prokaryotes > Bacteria > other Gammaproteobacteria > Pseudomonas)
Derived from the reference map by orthology, which does not show that the pathway is active here.

[Reaction sequence 1]
1. Acetyl-[acyl-carrier protein] + Malonyl-[acyl-carrier protein] => Acetoacetyl-[acp]. Acetyl-[acyl-carrier protein] + Malonyl-[acyl-carrier protein] <=> Acetoacetyl-[acp] + CO2 + Acyl-carrier protein (R04355, EC 2.3.1.179, 2.3.1.41). Catalysed by 3-oxoacyl-[acyl-carrier-protein] synthase I: AOC04_13245, AOC04_18520; 3-oxoacyl-[acyl-carrier-protein] synthase II: AOC04_03145, AOC04_18535.
2. Acetoacetyl-[acp] => (3R)-3-Hydroxybutanoyl-[acyl-carrier protein]. (3R)-3-Hydroxybutanoyl-[acyl-carrier protein] + NADP+ <=> Acetoacetyl-[acp] + NADPH + H+ (R04533, EC 1.1.1.100). Catalysed by 3-oxoacyl-[acyl-carrier protein] reductase: fabG (AOC04_02295), fabG (AOC04_03135), AOC04_07580, AOC04_07725, AOC04_11295, AOC04_12475, fabG (AOC04_17485), fabG (AOC04_18530), AOC04_20365.
3. (3R)-3-Hydroxybutanoyl-[acyl-carrier protein] => But-2-enoyl-[acyl-carrier protein]. (3R)-3-Hydroxybutanoyl-[acyl-carrier protein] <=> But-2-enoyl-[acyl-carrier protein] + H2O (R04428, EC 4.2.1.59). Catalysed by 3-hydroxyacyl-[acyl-carrier protein] dehydratase / trans-2-decenoyl-[acyl-carrier protein] isomerase: AOC04_13240; 3-hydroxyacyl-[acyl-carrier-protein] dehydratase: AOC04_15100.
4. But-2-enoyl-[acyl-carrier protein] => Butyryl-[acp]. Butyryl-[acp] + NAD+ <=> But-2-enoyl-[acyl-carrier protein] + NADH + H+ (R04429, EC 1.3.1.9). Catalysed by enoyl-[acyl-carrier protein] reductase I: AOC04_13685. Alternatively: Butyryl-[acp] + NADP+ <=> But-2-enoyl-[acyl-carrier protein] + NADPH + H+ (R04430, EC 1.3.1.10). Catalysed by enoyl-[acyl-carrier protein] reductase I: AOC04_13685.
5. Butyryl-[acp] + Malonyl-[acyl-carrier protein] => 3-Oxohexanoyl-[acp]. Butyryl-[acp] + Malonyl-[acyl-carrier protein] <=> 3-Oxohexanoyl-[acp] + CO2 + Acyl-carrier protein (R04952, EC 2.3.1.179, 2.3.1.41). Catalysed by 3-oxoacyl-[acyl-carrier-protein] synthase I: AOC04_13245, AOC04_18520; 3-oxoacyl-[acyl-carrier-protein] synthase II: AOC04_03145, AOC04_18535.
6. 3-Oxohexanoyl-[acp] => (3R)-3-Hydroxyhexanoyl-[acyl-carrier protein]. (3R)-3-Hydroxyhexanoyl-[acyl-carrier protein] + NADP+ <=> 3-Oxohexanoyl-[acp] + NADPH + H+ (R04953, EC 1.1.1.100). Catalysed by 3-oxoacyl-[acyl-carrier protein] reductase: fabG, AOC04_07580, AOC04_07725, AOC04_11295, AOC04_12475, AOC04_20365.
7. (3R)-3-Hydroxyhexanoyl-[acyl-carrier protein] => trans-Hex-2-enoyl-[acp]. (3R)-3-Hydroxyhexanoyl-[acyl-carrier protein] <=> trans-Hex-2-enoyl-[acp] + H2O (R04954, EC 4.2.1.59). Catalysed by 3-hydroxyacyl-[acyl-carrier protein] dehydratase / trans-2-decenoyl-[acyl-carrier protein] isomerase: AOC04_13240; 3-hydroxyacyl-[acyl-carrier-protein] dehydratase: AOC04_15100.
8. trans-Hex-2-enoyl-[acp] => Hexanoyl-[acp]. Hexanoyl-[acp] + NAD+ <=> trans-Hex-2-enoyl-[acp] + NADH + H+ (R04955, EC 1.3.1.9). Catalysed by enoyl-[acyl-carrier protein] reductase I: AOC04_13685. Alternatively: Hexanoyl-[acp] + NADP+ <=> trans-Hex-2-enoyl-[acp] + NADPH + H+ (R04956, EC 1.3.1.10). Catalysed by enoyl-[acyl-carrier protein] reductase I: AOC04_13685.
9. Hexanoyl-[acp] + Malonyl-[acyl-carrier protein] => 3-Oxooctanoyl-[acp]. Hexanoyl-[acp] + Malonyl-[acyl-carrier protein] <=> 3-Oxooctanoyl-[acp] + CO2 + Acyl-carrier protein (R04957, EC 2.3.1.179, 2.3.1.41). Catalysed by 3-oxoacyl-[acyl-carrier-protein] synthase I: AOC04_13245, AOC04_18520; 3-oxoacyl-[acyl-carrier-protein] synthase II: AOC04_03145, AOC04_18535.
10. 3-Oxooctanoyl-[acp] => (3R)-3-Hydroxyoctanoyl-[acyl-carrier protein]. (3R)-3-Hydroxyoctanoyl-[acyl-carrier protein] + NADP+ <=> 3-Oxooctanoyl-[acp] + NADPH + H+ (R04536, EC 1.1.1.100). Catalysed by 3-oxoacyl-[acyl-carrier protein] reductase: fabG, AOC04_07580, AOC04_07725, AOC04_11295, AOC04_12475, AOC04_20365.
11. (3R)-3-Hydroxyoctanoyl-[acyl-carrier protein] => trans-Oct-2-enoyl-[acp]. (3R)-3-Hydroxyoctanoyl-[acyl-carrier protein] <=> trans-Oct-2-enoyl-[acp] + H2O (R04537, EC 4.2.1.59). Catalysed by 3-hydroxyacyl-[acyl-carrier protein] dehydratase / trans-2-decenoyl-[acyl-carrier protein] isomerase: AOC04_13240; 3-hydroxyacyl-[acyl-carrier-protein] dehydratase: AOC04_15100.
12. trans-Oct-2-enoyl-[acp] => Octanoyl-[acp]. Octanoyl-[acp] + NAD+ <=> trans-Oct-2-enoyl-[acp] + NADH + H+ (R04958, EC 1.3.1.9). Catalysed by enoyl-[acyl-carrier protein] reductase I: AOC04_13685. Alternatively: Octanoyl-[acp] + NADP+ <=> trans-Oct-2-enoyl-[acp] + NADPH + H+ (R04959, EC 1.3.1.10). Catalysed by enoyl-[acyl-carrier protein] reductase I: AOC04_13685.
13. Octanoyl-[acp] + Malonyl-[acyl-carrier protein] => 3-Oxodecanoyl-[acp]. Octanoyl-[acp] + Malonyl-[acyl-carrier protein] <=> 3-Oxodecanoyl-[acp] + CO2 + Acyl-carrier protein (R04960, EC 2.3.1.179, 2.3.1.41). Catalysed by 3-oxoacyl-[acyl-carrier-protein] synthase I: AOC04_13245, AOC04_18520; 3-oxoacyl-[acyl-carrier-protein] synthase II: AOC04_03145, AOC04_18535.
14. 3-Oxodecanoyl-[acp] => (3R)-3-Hydroxydecanoyl-[acyl-carrier protein]. (3R)-3-Hydroxydecanoyl-[acyl-carrier protein] + NADP+ <=> 3-Oxodecanoyl-[acp] + NADPH (R04534, EC 1.1.1.100). Catalysed by 3-oxoacyl-[acyl-carrier protein] reductase: fabG, AOC04_07580, AOC04_07725, AOC04_11295, AOC04_12475, AOC04_20365.
15. (3R)-3-Hydroxydecanoyl-[acyl-carrier protein] => trans-Dec-2-enoyl-[acp]. (3R)-3-Hydroxydecanoyl-[acyl-carrier protein] <=> trans-Dec-2-enoyl-[acp] + H2O (R04535, EC 4.2.1.59). Catalysed by 3-hydroxyacyl-[acyl-carrier protein] dehydratase / trans-2-decenoyl-[acyl-carrier protein] isomerase: AOC04_13240; 3-hydroxyacyl-[acyl-carrier-protein] dehydratase: AOC04_15100.
16. trans-Dec-2-enoyl-[acp] => Decanoyl-[acp]. Decanoyl-[acp] + NAD+ <=> trans-Dec-2-enoyl-[acp] + NADH + H+ (R04961, EC 1.3.1.9). Catalysed by enoyl-[acyl-carrier protein] reductase I: AOC04_13685. Alternatively: Decanoyl-[acp] + NADP+ <=> trans-Dec-2-enoyl-[acp] + NADPH + H+ (R04962, EC 1.3.1.10). Catalysed by enoyl-[acyl-carrier protein] reductase I: AOC04_13685.
17. Decanoyl-[acp] + Malonyl-[acyl-carrier protein] => 3-Oxododecanoyl-[acp]. Decanoyl-[acp] + Malonyl-[acyl-carrier protein] <=> 3-Oxododecanoyl-[acp] + CO2 + Acyl-carrier protein (R04963, EC 2.3.1.179, 2.3.1.41). Catalysed by 3-oxoacyl-[acyl-carrier-protein] synthase I: AOC04_13245, AOC04_18520; 3-oxoacyl-[acyl-carrier-protein] synthase II: AOC04_03145, AOC04_18535.
18. 3-Oxododecanoyl-[acp] => (3R)-3-Hydroxydodecanoyl-[acyl-carrier protein]. (3R)-3-Hydroxydodecanoyl-[acyl-carrier protein] + NADP+ <=> 3-Oxododecanoyl-[acp] + NADPH + H+ (R04964, EC 1.1.1.100). Catalysed by 3-oxoacyl-[acyl-carrier protein] reductase: fabG, AOC04_07580, AOC04_07725, AOC04_11295, AOC04_12475, AOC04_20365.
19. (3R)-3-Hydroxydodecanoyl-[acyl-carrier protein] => trans-Dodec-2-enoyl-[acp]. (3R)-3-Hydroxydodecanoyl-[acyl-carrier protein] <=> trans-Dodec-2-enoyl-[acp] + H2O (R04965, EC 4.2.1.59). Catalysed by 3-hydroxyacyl-[acyl-carrier protein] dehydratase / trans-2-decenoyl-[acyl-carrier protein] isomerase: AOC04_13240; 3-hydroxyacyl-[acyl-carrier-protein] dehydratase: AOC04_15100.
20. trans-Dodec-2-enoyl-[acp] => Dodecanoyl-[acyl-carrier protein]. Dodecanoyl-[acyl-carrier protein] + NAD+ <=> trans-Dodec-2-enoyl-[acp] + NADH + H+ (R04724, EC 1.3.1.9). Catalysed by enoyl-[acyl-carrier protein] reductase I: AOC04_13685. Alternatively: Dodecanoyl-[acyl-carrier protein] + NADP+ <=> trans-Dodec-2-enoyl-[acp] + NADPH + H+ (R04725, EC 1.3.1.10). Catalysed by enoyl-[acyl-carrier protein] reductase I: AOC04_13685.
21. Dodecanoyl-[acyl-carrier protein] + Malonyl-[acyl-carrier protein] => 3-Oxotetradecanoyl-[acp]. Dodecanoyl-[acyl-carrier protein] + Malonyl-[acyl-carrier protein] <=> 3-Oxotetradecanoyl-[acp] + CO2 + Acyl-carrier protein (R04726, EC 2.3.1.179, 2.3.1.41). Catalysed by 3-oxoacyl-[acyl-carrier-protein] synthase I: AOC04_13245, AOC04_18520; 3-oxoacyl-[acyl-carrier-protein] synthase II: AOC04_03145, AOC04_18535.
22. 3-Oxotetradecanoyl-[acp] => (3R)-3-Hydroxytetradecanoyl-[acyl-carrier protein]. (3R)-3-Hydroxytetradecanoyl-[acyl-carrier protein] + NADP+ <=> 3-Oxotetradecanoyl-[acp] + NADPH + H+ (R04566, EC 1.1.1.100). Catalysed by 3-oxoacyl-[acyl-carrier protein] reductase: fabG, AOC04_07580, AOC04_07725, AOC04_11295, AOC04_12475, AOC04_20365.
23. (3R)-3-Hydroxytetradecanoyl-[acyl-carrier protein] => trans-Tetradec-2-enoyl-[acp]. (3R)-3-Hydroxytetradecanoyl-[acyl-carrier protein] <=> trans-Tetradec-2-enoyl-[acp] + H2O (R04568, EC 4.2.1.59). Catalysed by 3-hydroxyacyl-[acyl-carrier protein] dehydratase / trans-2-decenoyl-[acyl-carrier protein] isomerase: AOC04_13240; 3-hydroxyacyl-[acyl-carrier-protein] dehydratase: AOC04_15100.
24. trans-Tetradec-2-enoyl-[acp] => Tetradecanoyl-[acp]. Tetradecanoyl-[acp] + NAD+ <=> trans-Tetradec-2-enoyl-[acp] + NADH + H+ (R04966, EC 1.3.1.9). Catalysed by enoyl-[acyl-carrier protein] reductase I: AOC04_13685. Alternatively: Tetradecanoyl-[acp] + NADP+ <=> trans-Tetradec-2-enoyl-[acp] + NADPH + H+ (R04967, EC 1.3.1.10). Catalysed by enoyl-[acyl-carrier protein] reductase I: AOC04_13685.
25. Tetradecanoyl-[acp] + Malonyl-[acyl-carrier protein] => 3-Oxohexadecanoyl-[acp]. Tetradecanoyl-[acp] + Malonyl-[acyl-carrier protein] <=> 3-Oxohexadecanoyl-[acp] + CO2 + Acyl-carrier protein (R04968, EC 2.3.1.179, 2.3.1.41). Catalysed by 3-oxoacyl-[acyl-carrier-protein] synthase I: AOC04_13245, AOC04_18520; 3-oxoacyl-[acyl-carrier-protein] synthase II: AOC04_03145, AOC04_18535.
26. 3-Oxohexadecanoyl-[acp] => (3R)-3-Hydroxypalmitoyl-[acyl-carrier protein]. (3R)-3-Hydroxypalmitoyl-[acyl-carrier protein] + NADP+ <=> 3-Oxohexadecanoyl-[acp] + NADPH + H+ (R04543, EC 1.1.1.100). Catalysed by 3-oxoacyl-[acyl-carrier protein] reductase: fabG, AOC04_07580, AOC04_07725, AOC04_11295, AOC04_12475, AOC04_20365.
27. (3R)-3-Hydroxypalmitoyl-[acyl-carrier protein] => trans-Hexadec-2-enoyl-[acp]. (3R)-3-Hydroxypalmitoyl-[acyl-carrier protein] <=> trans-Hexadec-2-enoyl-[acp] + H2O (R04544, EC 4.2.1.59). Catalysed by 3-hydroxyacyl-[acyl-carrier protein] dehydratase / trans-2-decenoyl-[acyl-carrier protein] isomerase: AOC04_13240; 3-hydroxyacyl-[acyl-carrier-protein] dehydratase: AOC04_15100.
28. trans-Hexadec-2-enoyl-[acp] => Hexadecanoyl-[acp]. Hexadecanoyl-[acp] + NAD+ <=> trans-Hexadec-2-enoyl-[acp] + NADH + H+ (R04969, EC 1.3.1.9). Catalysed by enoyl-[acyl-carrier protein] reductase I: AOC04_13685. Alternatively: Hexadecanoyl-[acp] + NADP+ <=> trans-Hexadec-2-enoyl-[acp] + NADPH + H+ (R04970, EC 1.3.1.10). Catalysed by enoyl-[acyl-carrier protein] reductase I: AOC04_13685.

[Reaction sequence 2 (genes listed for only part of it)]
1. Palmitoyl-CoA => trans-Hexadec-2-enoyl-CoA. Palmitoyl-CoA + FAD <=> trans-Hexadec-2-enoyl-CoA + FADH2 (R01279, EC 1.3.8.7, 1.3.99.-). Catalysed by acyl-CoA dehydrogenase: AOC04_13505; acyl-CoA dehydrogenase: fadE (AOC04_03020).
2. trans-Hexadec-2-enoyl-CoA <=> (S)-3-Hydroxyhexadecanoyl-CoA. (S)-3-Hydroxyhexadecanoyl-CoA <=> trans-Hexadec-2-enoyl-CoA + H2O (R04738, EC 4.2.1.17). Catalysed by enoyl-CoA hydratase: AOC04_06520, AOC04_07900; 3-hydroxyacyl-CoA dehydrogenase / enoyl-CoA hydratase / 3-hydroxybutyryl-CoA epimerase / enoyl-CoA isomerase: fadB (AOC04_03745).
3. (S)-3-Hydroxyhexadecanoyl-CoA <=> 3-Oxopalmitoyl-CoA. (S)-3-Hydroxyhexadecanoyl-CoA + NAD+ <=> 3-Oxopalmitoyl-CoA + NADH + H+ (R04737, EC 1.1.1.35). Catalysed by 3-hydroxyacyl-CoA dehydrogenase / enoyl-CoA hydratase / 3-hydroxybutyryl-CoA epimerase / enoyl-CoA isomerase: fadB.
4. 3-Oxopalmitoyl-CoA <=> Tetradecanoyl-CoA + Acetyl-CoA. Tetradecanoyl-CoA + Acetyl-CoA <=> CoA + 3-Oxopalmitoyl-CoA (R03991, EC 2.3.1.16). Catalysed by acetyl-CoA acyltransferase: AOC04_06375, AOC04_06395, fadA (AOC04_03750).
5. Tetradecanoyl-CoA => trans-Tetradec-2-enoyl-CoA. Tetradecanoyl-CoA + FAD <=> trans-Tetradec-2-enoyl-CoA + FADH2 (R03990, EC 1.3.8.7, 1.3.99.-). Catalysed by acyl-CoA dehydrogenase: AOC04_13505; acyl-CoA dehydrogenase: fadE.
6. trans-Tetradec-2-enoyl-CoA <=> (S)-3-Hydroxytetradecanoyl-CoA. (S)-3-Hydroxytetradecanoyl-CoA <=> trans-Tetradec-2-enoyl-CoA + H2O (R04740, EC 4.2.1.17). Catalysed by enoyl-CoA hydratase: AOC04_06520, AOC04_07900; 3-hydroxyacyl-CoA dehydrogenase / enoyl-CoA hydratase / 3-hydroxybutyryl-CoA epimerase / enoyl-CoA isomerase: fadB.
7. (S)-3-Hydroxytetradecanoyl-CoA <=> 3-Oxotetradecanoyl-CoA. (S)-3-Hydroxytetradecanoyl-CoA + NAD+ <=> 3-Oxotetradecanoyl-CoA + NADH (R04739, EC 1.1.1.35). Catalysed by 3-hydroxyacyl-CoA dehydrogenase / enoyl-CoA hydratase / 3-hydroxybutyryl-CoA epimerase / enoyl-CoA isomerase: fadB.
8. 3-Oxotetradecanoyl-CoA <=> Lauroyl-CoA + Acetyl-CoA. Lauroyl-CoA + Acetyl-CoA <=> CoA + 3-Oxotetradecanoyl-CoA (R03858, EC 2.3.1.16). Catalysed by acetyl-CoA acyltransferase: AOC04_06375, AOC04_06395, fadA.
9. Lauroyl-CoA => 2-trans-Dodecenoyl-CoA. Lauroyl-CoA + FAD <=> 2-trans-Dodecenoyl-CoA + FADH2 (R03857, EC 1.3.8.7, 1.3.99.-). Catalysed by acyl-CoA dehydrogenase: AOC04_13505; acyl-CoA dehydrogenase: fadE.
10. 2-trans-Dodecenoyl-CoA <=> (S)-3-Hydroxydodecanoyl-CoA. (S)-3-Hydroxydodecanoyl-CoA <=> 2-trans-Dodecenoyl-CoA + H2O (R04170, EC 4.2.1.17). Catalysed by enoyl-CoA hydratase: AOC04_06520, AOC04_07900; 3-hydroxyacyl-CoA dehydrogenase / enoyl-CoA hydratase / 3-hydroxybutyryl-CoA epimerase / enoyl-CoA isomerase: fadB.
11. (S)-3-Hydroxydodecanoyl-CoA <=> 3-Oxododecanoyl-CoA. (S)-3-Hydroxydodecanoyl-CoA + NAD+ <=> 3-Oxododecanoyl-CoA + NADH + H+ (R04741, EC 1.1.1.35). Catalysed by 3-hydroxyacyl-CoA dehydrogenase / enoyl-CoA hydratase / 3-hydroxybutyryl-CoA epimerase / enoyl-CoA isomerase: fadB.
12. 3-Oxododecanoyl-CoA <=> Decanoyl-CoA + Acetyl-CoA. Decanoyl-CoA + Acetyl-CoA <=> CoA + 3-Oxododecanoyl-CoA (R04742, EC 2.3.1.16). Catalysed by acetyl-CoA acyltransferase: AOC04_06375, AOC04_06395, fadA.
13. Decanoyl-CoA => trans-Dec-2-enoyl-CoA. Decanoyl-CoA + FAD <=> trans-Dec-2-enoyl-CoA + FADH2 (R04754, EC 1.3.8.7, 1.3.99.-). Catalysed by acyl-CoA dehydrogenase: AOC04_13505; acyl-CoA dehydrogenase: fadE.
14. trans-Dec-2-enoyl-CoA <=> (S)-Hydroxydecanoyl-CoA. (S)-Hydroxydecanoyl-CoA <=> trans-Dec-2-enoyl-CoA + H2O (R04744, EC 4.2.1.17). Catalysed by enoyl-CoA hydratase: AOC04_06520, AOC04_07900; 3-hydroxyacyl-CoA dehydrogenase / enoyl-CoA hydratase / 3-hydroxybutyryl-CoA epimerase / enoyl-CoA isomerase: fadB.
15. (S)-Hydroxydecanoyl-CoA <=> 3-Oxodecanoyl-CoA. Reaction R04743. No gene is listed for this step.
16. 3-Oxodecanoyl-CoA <=> Octanoyl-CoA + Acetyl-CoA. Octanoyl-CoA + Acetyl-CoA <=> CoA + 3-Oxodecanoyl-CoA (R03778, EC 2.3.1.16). Catalysed by acetyl-CoA acyltransferase: AOC04_06375, AOC04_06395, fadA.
17. Octanoyl-CoA => trans-Oct-2-enoyl-CoA. Octanoyl-CoA + FAD <=> trans-Oct-2-enoyl-CoA + FADH2 (R03777, EC 1.3.8.7, 1.3.99.-). Catalysed by acyl-CoA dehydrogenase: AOC04_13505; acyl-CoA dehydrogenase: fadE.
18. trans-Oct-2-enoyl-CoA <=> (S)-3-Hydroxyoctanoyl-CoA. (S)-3-Hydroxyoctanoyl-CoA <=> trans-Oct-2-enoyl-CoA + H2O (R04746, EC 4.2.1.17). Catalysed by enoyl-CoA hydratase: AOC04_06520, AOC04_07900; 3-hydroxyacyl-CoA dehydrogenase / enoyl-CoA hydratase / 3-hydroxybutyryl-CoA epimerase / enoyl-CoA isomerase: fadB.
19. (S)-3-Hydroxyoctanoyl-CoA <=> 3-Oxooctanoyl-CoA. (S)-3-Hydroxyoctanoyl-CoA + NAD+ <=> 3-Oxooctanoyl-CoA + NADH + H+ (R04745, EC 1.1.1.35). Catalysed by 3-hydroxyacyl-CoA dehydrogenase / enoyl-CoA hydratase / 3-hydroxybutyryl-CoA epimerase / enoyl-CoA isomerase: fadB.
20. 3-Oxooctanoyl-CoA <=> Hexanoyl-CoA + Acetyl-CoA. Hexanoyl-CoA + Acetyl-CoA <=> CoA + 3-Oxooctanoyl-CoA (R04747, EC 2.3.1.16). Catalysed by acetyl-CoA acyltransferase: AOC04_06375, AOC04_06395, fadA.
21. Hexanoyl-CoA => trans-Hex-2-enoyl-CoA. Hexanoyl-CoA + FAD <=> trans-Hex-2-enoyl-CoA + FADH2 (R04751, EC 1.3.8.1, 1.3.8.7, 1.3.99.-). Catalysed by butyryl-CoA dehydrogenase: AOC04_06515; acyl-CoA dehydrogenase: AOC04_13505; acyl-CoA dehydrogenase: fadE.
22. trans-Hex-2-enoyl-CoA <=> (S)-Hydroxyhexanoyl-CoA. (S)-Hydroxyhexanoyl-CoA <=> trans-Hex-2-enoyl-CoA + H2O (R04749, EC 4.2.1.17). Catalysed by enoyl-CoA hydratase: AOC04_06520, AOC04_07900; 3-hydroxyacyl-CoA dehydrogenase / enoyl-CoA hydratase / 3-hydroxybutyryl-CoA epimerase / enoyl-CoA isomerase: fadB.
23. (S)-Hydroxyhexanoyl-CoA <=> 3-Oxohexanoyl-CoA. (S)-Hydroxyhexanoyl-CoA + NAD+ <=> 3-Oxohexanoyl-CoA + NADH + H+ (R04748, EC 1.1.1.35). Catalysed by 3-hydroxyacyl-CoA dehydrogenase / enoyl-CoA hydratase / 3-hydroxybutyryl-CoA epimerase / enoyl-CoA isomerase: fadB.
24. 3-Oxohexanoyl-CoA <=> Butanoyl-CoA + Acetyl-CoA. Acetyl-CoA + Butanoyl-CoA <=> CoA + 3-Oxohexanoyl-CoA (R01177, EC 2.3.1.16, 2.3.1.9). Catalysed by acetyl-CoA C-acetyltransferase: AOC04_06375, AOC04_06395, AOC04_06510, AOC04_10100, AOC04_16730, AOC04_17480; acetyl-CoA acyltransferase: AOC04_06375, AOC04_06395, fadA.
25. Butanoyl-CoA <=> Crotonoyl-CoA. Butanoyl-CoA + FAD <=> FADH2 + Crotonoyl-CoA (R01175, EC 1.3.8.1, 1.3.8.7, 1.3.99.-). Catalysed by butyryl-CoA dehydrogenase: AOC04_06515; acyl-CoA dehydrogenase: AOC04_13505; acyl-CoA dehydrogenase: fadE.
26. Crotonoyl-CoA <=> (S)-3-Hydroxybutanoyl-CoA. (S)-3-Hydroxybutanoyl-CoA <=> Crotonoyl-CoA + H2O (R03026, EC 4.2.1.17). Catalysed by enoyl-CoA hydratase: AOC04_06520, AOC04_07900; 3-hydroxyacyl-CoA dehydrogenase / enoyl-CoA hydratase / 3-hydroxybutyryl-CoA epimerase / enoyl-CoA isomerase: fadB.
27. (S)-3-Hydroxybutanoyl-CoA <=> Acetoacetyl-CoA. (S)-3-Hydroxybutanoyl-CoA + NAD+ <=> Acetoacetyl-CoA + NADH + H+ (R01975, EC 1.1.1.35). Catalysed by 3-hydroxyacyl-CoA dehydrogenase / enoyl-CoA hydratase / 3-hydroxybutyryl-CoA epimerase / enoyl-CoA isomerase: fadB.
28. Acetoacetyl-CoA <=> Acetyl-CoA. 2 Acetyl-CoA <=> CoA + Acetoacetyl-CoA (R00238, EC 2.3.1.16, 2.3.1.9). Catalysed by acetyl-CoA C-acetyltransferase: AOC04_06375, AOC04_06395, AOC04_06510, AOC04_10100, AOC04_16730, AOC04_17480; acetyl-CoA acyltransferase: AOC04_06375, AOC04_06395, fadA.

[Reaction sequence 3 (genes listed for only part of it)]
1. Acetyl-CoA => Malonyl-CoA. ATP + Acetyl-CoA + HCO3- <=> ADP + Orthophosphate + Malonyl-CoA (R00742, EC 6.4.1.2). Catalysed by acetyl-CoA carboxylase, biotin carboxylase subunit: AOC04_17670; acetyl-CoA carboxylase carboxyl transferase subunit alpha: AOC04_15075; acetyl-CoA carboxylase carboxyl transferase subunit beta: AOC04_10040; acetyl-CoA carboxylase biotin carboxyl carrier protein: AOC04_17665.
2. Malonyl-CoA => Malonyl-[acyl-carrier protein]. Malonyl-CoA + Acyl-carrier protein <=> CoA + Malonyl-[acyl-carrier protein] (R01626, EC 2.3.1.39). Catalysed by [acyl-carrier-protein] S-malonyltransferase: AOC04_03130.
3. From the substrate of step 1: Acetyl-CoA => Acetyl-[acyl-carrier protein]. Reaction R01624. No gene is listed for this step.
4. Acetyl-[acyl-carrier protein] + Malonyl-[acyl-carrier protein] => Acetoacetyl-[acp]. Reaction R04355 (AOC04_13245, AOC04_18520, AOC04_03145, AOC04_18535), as in step 1 of reaction sequence 1.
* Alternative to steps 3-4: Acetyl-CoA + Malonyl-[acyl-carrier protein] => Acetoacetyl-[acp]. Acetyl-CoA + Malonyl-[acyl-carrier protein] <=> Acetoacetyl-[acp] + CoA + CO2 (R10707, EC 2.3.1.180). Catalysed by 3-oxoacyl-[acyl-carrier-protein] synthase III: AOC04_12755.

[Further reactions]
* Hexadecanoic acid => Palmitoyl-CoA. ATP + Hexadecanoic acid + CoA <=> AMP + Palmitoyl-CoA + Diphosphate (R01280, EC 6.2.1.3). Catalysed by long-chain-fatty-acid---CoA ligase: AOC04_14645, AOC04_14650.
* Hexadecanoyl-[acp] => 3-Oxostearoyl-[acp]. Hexadecanoyl-[acp] + Malonyl-[acyl-carrier protein] <=> 3-Oxostearoyl-[acp] + Acyl-carrier protein + CO2 (R07762, EC 2.3.1.179, 2.3.1.41). Catalysed by 3-oxoacyl-[acyl-carrier-protein] synthase I: AOC04_13245, AOC04_18520; 3-oxoacyl-[acyl-carrier-protein] synthase II: AOC04_03145, AOC04_18535.
* 3-Oxostearoyl-[acp] => (3R)-3-Hydroxyoctadecanoyl-[acyl-carrier protein]. 3-Oxostearoyl-[acp] + NADPH + H+ <=> (3R)-3-Hydroxyoctadecanoyl-[acyl-carrier protein] + NADP+ (R07763, EC 1.1.1.100). Catalysed by 3-oxoacyl-[acyl-carrier protein] reductase: fabG, AOC04_07580, AOC04_07725, AOC04_11295, AOC04_12475, AOC04_20365.
* (3R)-3-Hydroxyoctadecanoyl-[acyl-carrier protein] => (2E)-Octadecenoyl-[acp]. (3R)-3-Hydroxyoctadecanoyl-[acyl-carrier protein] <=> (2E)-Octadecenoyl-[acp] + H2O (R07764, EC 2.3.1.-, 4.2.1.-). Catalysed by 3-hydroxyacyl-[acyl-carrier-protein] dehydratase: AOC04_15100.
* (2E)-Octadecenoyl-[acp] => Octadecanoyl-[acyl-carrier protein]. (2E)-Octadecenoyl-[acp] + NADH + H+ <=> Octadecanoyl-[acyl-carrier protein] + NAD+ (R07765, EC 1.3.1.9). Catalysed by enoyl-[acyl-carrier protein] reductase I: AOC04_13685.
* Links Stearoyl-CoA and Oleoyl-CoA. Stearoyl-CoA + 2 Ferrocytochrome b5 + Oxygen + 2 H+ <=> Oleoyl-CoA + 2 Ferricytochrome b5 + 2 H2O (R02222, EC 1.14.19.1). Catalysed by stearoyl-CoA desaturase (Delta-9 desaturase): AOC04_19640.

This pathway is Fatty acid metabolism - Pseudomonas versuta.
KEGG pathway ppsy01212
Class: Pathway map

[Modules complete in this genome]
* beta-Oxidation, acyl-CoA synthesis (M00086)
* Fatty acid biosynthesis, initiation (M00082)
* Fatty acid biosynthesis, elongation (M00083)
* beta-Oxidation (M00087)
